Ubiquinone and other terpenoid-quinone biosynthesis in Escherichia coli KTE29
Subsystem of AGORA2 Escherichia coli KTE29, a genome-scale metabolic model of Escherichia coli KTE29, version 2.01. It holds 28 reactions and 17 genes.

1. oxidoreductase (2OMMBOX), EC 1.14.13.-
   2-Octaprenyl-3-methyl-6-methoxy-1,4-benzoquinone + NADPH + O2 => H2O + NADP+ + 2-Octaprenyl-3-methyl-5-hydroxy-6-methoxy-1,4-benzoquinone  (cytosol)
   Genes: 1169348.3.521_16.peg

2. 3-demethylubiquinone-9 3-o-methyltransferase (DMQMT2), EC 2.1.1.64
   S-Adenosyl-L-methionine + 2-Octaprenyl-3-methyl-5-hydroxy-6-methoxy-1,4-benzoquinone <=> S-Adenosyl-L-homocysteine + Ubiquinone-8  (cytosol)
   Genes: 1169348.3.2167_11.peg or 1169348.3.2167_11.peg

3. S-adenosylmethione,2-demthylmenaquinone methyltransferase (menaquinone 7) (AMMQT72)
   S-Adenosyl-L-homocysteine + Menaquinol 7 + NADP+ => 2-Demethylmenaquinone 7 + S-Adenosyl-L-methionine + NADPH  (cytosol)

4. 1,4-dihydroxy-2-naphthoate polyprenyltransferase (DHNAOT7), EC 2.5.1.74
   2-Demethylmenaquinone 7 + CO2 + NADH + Diphosphate => 1,4-Dihydroxy-2-naphthoate + all-trans-Heptaprenyl diphosphate + NAD+  (cytosol)

5. 1,4-dihydroxy-2-naphthoate octaprenyltransferase (DHNAOT)
   1,4-Dihydroxy-2-naphthoate + all-trans-Octaprenyl diphosphate => 2-Demethylmenaquinone 8 + CO2 + H+ + Diphosphate  (cytosol)
   Genes: 1169348.3.3877.peg

6. S-adenosylmethione:2-demthylmenaquinone methyltransferase (menaquinone 8) (AMMQT8r)
   2-Demethylmenaquinone 8 + S-Adenosyl-L-methionine <=> S-Adenosyl-L-homocysteine + H+ + Menaquinone 8  (cytosol)
   Genes: 1169348.3.3778.peg

7. 1,4-dihydroxy-2-naphthoate octaprenyltransferase (DHNAOT4), EC 2.5.1.74
   1,4-Dihydroxy-2-naphthoate + H+ + all-trans-Octaprenyl diphosphate => 2-Demethylmenaquinol 8 + CO2 + Diphosphate  (cytosol)

8. S-adenosylmethione:2-demthylmenaquinole methyltransferase (menaquinone 8) (AMMQLT8), EC 2.1.1.163
   2-Demethylmenaquinol 8 + S-Adenosyl-L-methionine => S-Adenosyl-L-homocysteine + H+ + Menaquinol 8  (cytosol)

9. 3-Dimethylubiquinonol 3-methyltransferase (DMQMT), EC 2.1.1.64
   2-Octaprenyl-3-methyl-5-hydroxy-6-methoxy-1,4-benzoquinol + S-Adenosyl-L-methionine => S-Adenosyl-L-homocysteine + H+ + Ubiquinol-8  (cytosol)

10. 2-octaprenyl-6-hydroxyphenol methylase (OHPHM), EC 2.1.1.222, 2.1.1.64
   2-Octaprenyl-6-hydroxyphenol + S-Adenosyl-L-methionine => 2-Octaprenyl-6-methoxyphenol + S-Adenosyl-L-homocysteine + H+  (cytosol)
   Genes: 1169348.3.2167_11.peg or 1169348.3.2167_11.peg

11. 2-octaprenyl-6-methoxyphenol hydroxylase (2OMPHH), EC 1.14.13.-
   2-Octaprenyl-6-methoxyphenol + O2 => 2-Octaprenyl-6-methoxy-1,4-benzoquinone + H2O  (cytosol)
   Genes: 1169348.3.2833.peg

12. 2-octaprenyl-6-methoxyphenol hydroxylase (anaerobic) (OMPHHX3), EC 1.14.13.-
   2-Octaprenyl-6-methoxyphenol + 2 ATP + 3 H2O + NAD+ => 2-Octaprenyl-6-methoxy-1,4-benzoquinol + 2 ADP + 3 H+ + NADH + 2 phosphate  (cytosol)

13. 2-Octaprenyl-6-methoxy-benzoquinol methylase (OMBZLM), EC 2.1.1.201
   2-Octaprenyl-6-methoxy-1,4-benzoquinol + S-Adenosyl-L-methionine => 2-Octaprenyl-3-methyl-6-methoxy- 1,4-benzoquinol + S-Adenosyl-L-homocysteine + H+  (cytosol)

14. 2-Octaprenyl-3-methyl-6-methoxy-1,4-benzoquinol hydroxylase (anaerobic) (OMMBLHX3), EC 1.14.13.-
   2-Octaprenyl-3-methyl-6-methoxy- 1,4-benzoquinol + 2 ATP + 3 H2O + NAD+ => 2-Octaprenyl-3-methyl-5-hydroxy-6-methoxy-1,4-benzoquinol + 2 ADP + 3 H+ + NADH + 2 phosphate  (cytosol)

15. Chorismate pyruvate lyase (CHRPL), EC 4.1.3.40
   chorismate => 4-hydroxybenzoate + Pyruvate  (cytosol)
   Genes: 1169348.3.3989_1.peg

16. Hydroxybenzoate octaprenyltransferase (HBZOPT), EC 2.5.1.39
   4-hydroxybenzoate + all-trans-Octaprenyl diphosphate => 3-Octaprenyl-4-hydroxybenzoate + Diphosphate  (cytosol)
   Genes: 1169348.3.3990_4.peg

17. Octaprenyl-hydroxybenzoate decarboxylase (OPHBDC), EC 4.1.1.-
   3-Octaprenyl-4-hydroxybenzoate + H+ => 2-Octaprenylphenol + CO2  (cytosol)
   Genes: 1169348.3.3786_6.peg

18. R04987 (NOPHMO), EC 1.14.13.-
   2-Octaprenylphenol + H+ + NADPH + O2 => 2-Octaprenyl-6-hydroxyphenol + H2O + NADP+  (cytosol)
   Genes: 1169348.3.2832.peg

19. 2-Octaprenylphenol hydroxylase (anaerobic) (OPHHX3)
   2-Octaprenylphenol + 2 ATP + 3 H2O + NAD+ => 2-Octaprenyl-6-hydroxyphenol + 2 ADP + 3 H+ + NADH + 2 phosphate  (cytosol)

20. 2 succinyl 6 hydroxy 2 4 cyclohexadiene 1 carboxylate synthase (2S6HCC), EC 4.2.99.20, 2.2.1.9
   2-Oxoglutarate + H+ + Isochorismate <=> 2-Succinyl-6-hydroxy-2,4-cyclohexadiene-1-carboxylate + CO2 + Pyruvate  (cytosol)

21. O-succinylbenzoate-CoA synthase (SUCBZS), EC 4.2.1.-
   2-Succinyl-6-hydroxy-2,4-cyclohexadiene-1-carboxylate => H2O + o-Succinylbenzoate  (cytosol)
   Genes: 1169348.3.2194.peg

22. o-succinylbenzoate-CoA ligase (SUCBZL), EC 6.2.1.26
   ATP + CoA + o-Succinylbenzoate => AMP + Diphosphate + O-Succinylbenzoyl-CoA  (cytosol)
   Genes: 1169348.3.2193.peg

23. 1,4-dihydroxy-2-naphthoyl-CoA synthase (DHNAS)
   H+ + O-Succinylbenzoyl-CoA => 1,4-Dihydroxy-2-naphthoyl-CoA + H2O  (cytosol)
   Genes: WEQ_RS11365

24. 1,4-dihydroxy-2-naphthoyl-CoA hydrolase (NCOAH)
   1,4-Dihydroxy-2-naphthoyl-CoA + H2O => CoA + 1,4-Dihydroxy-2-naphthoate + H+  (cytosol)
   Genes: 1169348.3.1576.peg

25. naphthoate synthase (NPHS), EC 4.1.3.36
   O-Succinylbenzoyl-CoA => CoA + 1,4-Dihydroxy-2-naphthoate  (cytosol)
   Genes: 1169348.3.2195.peg

26. isochorismate synthase (ICHORS), EC 5.4.99.6
   chorismate <=> Isochorismate  (cytosol)
   Genes: 1169348.3.2198.peg

27. 2-succinyl-5-enolpyruvyl-6-hydroxy-3-cyclohexene-1-carboxylic-acid synthase (SEPHCHS), EC 2.2.1.9
   2-Oxoglutarate + H+ + Isochorismate => 2-Succinyl-5-enolpyruvyl-6-hydroxy-3-cyclohexene-1-carboxylate + CO2  (cytosol)
   Genes: 1169348.3.2197.peg

28. 2-succinyl-6-hydroxy-2,4-cyclohexadiene-1-carboxylate synthase (SHCHCS3), EC 4.2.99.20
   2-Succinyl-5-enolpyruvyl-6-hydroxy-3-cyclohexene-1-carboxylate => 2-Succinyl-6-hydroxy-2,4-cyclohexadiene-1-carboxylate + Pyruvate  (cytosol)
   Genes: 1169348.3.2196.peg

Genes: 1169348.3.521_16.peg, 1169348.3.2833.peg, 1169348.3.3778.peg, 1169348.3.3989_1.peg, 1169348.3.3877.peg, WEQ_RS11365, 1169348.3.2167_11.peg, 1169348.3.3990_4.peg, 1169348.3.2198.peg, 1169348.3.1576.peg, 1169348.3.2832.peg, 1169348.3.2195.peg, 1169348.3.3786_6.peg, 1169348.3.2197.peg, 1169348.3.2196.peg, 1169348.3.2193.peg, 1169348.3.2194.peg